Cardiolipin Biosynthesis CL(13:0/a-13:0/15:0/i-16:0) (SMP0270442)

Organism: Mus musculus
Category: Metabolite Pathway / Metabolic

Summary:
Cardiolipin (CL) is an important component of the inner mitochondrial membrane where it constitutes about 20% of the total lipid composition. It is essential for the optimal function of numerous enzymes that are involved in mitochondrial energy metabolism (Wikipedia). Cardiolipin biosynthesis occurs mainly in the mitochondria, but there also exists an alternative synthesis route for CDP-diacylglycerol that takes place in the endoplasmic reticulum. This second route may supplement this pathway. All membrane-localized enzymes are coloured dark green in the image. First, dihydroxyacetone phosphate (or glycerone phosphate) from glycolysis is used by the cytosolic enzyme glycerol-3-phosphate dehydrogenase [NAD(+)] to synthesize sn-glycerol 3-phosphate. Second, the mitochondrial outer membrane enzyme glycerol-3-phosphate acyltransferase esterifies an acyl-group to the sn-1 position of sn-glycerol 3-phosphate to form 1-acyl-sn-glycerol 3-phosphate (lysophosphatidic acid or LPA). Third, the enzyme 1-acyl-sn-glycerol-3-phosphate acyltransferase converts LPA into phosphatidic acid (PA or 1,2-diacyl-sn-glycerol 3-phosphate) by esterifying an acyl-group to the sn-2 position of the glycerol backbone. PA is then transferred to the inner mitochondrial membrane to continue cardiolipin synthesis. Fourth, magnesium-dependent phosphatidate cytidylyltransferase catalyzes the conversion of PA into CDP-diacylglycerol. Fifth, CDP-diacylglycerol--glycerol-3-phosphate 3-phosphatidyltransferase synthesizes phosphatidylglycerophosphate (PGP). Sixth, phosphatidylglycerophosphatase and protein-tyrosine phosphatase dephosphorylates PGP to form phosphatidylglycerol (PG). Last, cardiolipin synthase catalyzes the synthesis of cardiolipin by transferring a phosphatidyl group from a second CDP-diacylglycerol to PG. It requires a divalent metal cation cofactor.

Proteins:
Glycerol-3-phosphate dehydrogenase [NAD(+)], cytoplasmic (Gpd1, P13707); Glycerol-3-phosphate dehydrogenase [NAD(+)], cytoplasmic (Gpd1, Q5DTS5); 1-Acyl-sn-glycerol-3-phosphate acyltransferase epsilon (Agpat5, Q9D1E8); 1-acyl-sn-glycerol-3-phosphate acyltransferase epsilon (Agpat5, Q8CGN6); Phosphatidate cytidylyltransferase 2 (Cds2, Q99L43); Phosphatidate cytidylyltransferase 2 (Cds2, Q6NSU1); CDP-diacylglycerol--glycerol-3-phosphate 3-phosphatidyltransferase, mitochondrial (Pgs1, Q8BHF7); CDP-diacylglycerol--glycerol-3-phosphate 3-phosphatidyltransferase, mitochondrial (Pgs1, Q8R4R7); Phosphatidylglycerophosphatase and protein-tyrosine phosphatase 1 (Ptpmt1, Q66GT5); Phosphatidylglycerophosphatase and protein-tyrosine phosphatase 1 (Ptpmt1, Q9D622); Glycerol-3-phosphate acyltransferase; Cardiolipin synthase

Genes in the diagram:
Gpam, Crls1

Metabolites:
Anteisotridecanoyl-CoA; Coenzyme A; Cytidine monophosphate; Cytidine triphosphate; Dihydroxyacetone phosphate; Glycerol 3-phosphate; Hydrogen Ion; NAD; NADH; PG(16:0/16:0); Phosphate; Pyrophosphate; Tridecanoyl-CoA; Water

Reactions among these elements:
1. Dihydroxyacetone phosphate + NADH => Glycerol 3-phosphate + NAD; enzyme: Glycerol-3-phosphate dehydrogenase [NAD(+)], cytoplasmic (Gpd1)

References:
PMID 3027100, PMID 3755721, PMID 3015943, PMID 1721057, PMID 16682971, PMID 16141072